Carbon fixation in photosynthetic organisms - Burkholderia pseudomallei 1106a
KEGG pathway bpl00710
Organism: Burkholderia pseudomallei 1106a (Prokaryotes > Bacteria > Betaproteobacteria > Burkholderia)
Derived from the reference map by orthology, which does not show that the pathway is active here.
Only part of this genome's gene assignments is listed here.
Class: Metabolism > Energy metabolism

[CAM (Crassulacean acid metabolism), dark (module M00168, complete in this genome)]
1) Phosphoenolpyruvate + CO2 => Oxaloacetate. Orthophosphate + Oxaloacetate <=> H2O + Phosphoenolpyruvate + CO2 (R00345, EC 4.1.1.31). Catalysed by phosphoenolpyruvate carboxylase: ppc (BURPS1106A_1075).
2) Oxaloacetate => (S)-Malate. (S)-Malate + NAD+ <=> Oxaloacetate + NADH + H+ (R00342, EC 1.1.1.37). Catalysed by malate dehydrogenase: BURPS1106A_A2336.

[Reductive pentose phosphate cycle (Calvin cycle) (module M00165, partly present)]
1) CO2 + D-Ribulose 1,5-bisphosphate => 3-Phospho-D-glycerate. Reaction R00024.
2) 3-Phospho-D-glycerate => 3-Phospho-D-glyceroyl phosphate. ATP + 3-Phospho-D-glycerate <=> ADP + 3-Phospho-D-glyceroyl phosphate (R01512, EC 2.7.2.3). Catalysed by phosphoglycerate kinase: pgk (BURPS1106A_0838).
3) 3-Phospho-D-glyceroyl phosphate => D-Glyceraldehyde 3-phosphate. D-Glyceraldehyde 3-phosphate + Orthophosphate + NAD+ <=> 3-Phospho-D-glyceroyl phosphate + NADH + H+ (R01061, EC 1.2.1.12). Catalysed by glyceraldehyde 3-phosphate dehydrogenase (phosphorylating): gap (BURPS1106A_3467).
4) D-Glyceraldehyde 3-phosphate <=> Glycerone phosphate (R01015, EC 5.3.1.1). Catalysed by triosephosphate isomerase (TIM): tpiA (BURPS1106A_1296).
5) D-Glyceraldehyde 3-phosphate + Glycerone phosphate => D-Fructose 1,6-bisphosphate. D-Fructose 1,6-bisphosphate <=> Glycerone phosphate + D-Glyceraldehyde 3-phosphate (R01068, EC 4.1.2.13). Catalysed by fructose-bisphosphate aldolase, class II: fba (BURPS1106A_0841).
6) D-Fructose 1,6-bisphosphate => D-Fructose 6-phosphate. D-Fructose 1,6-bisphosphate + H2O <=> D-Fructose 6-phosphate + Orthophosphate (R00762, EC 3.1.3.11). Catalysed by fructose-1,6-bisphosphatase I: fbp (BURPS1106A_2987).
7) D-Fructose 6-phosphate + D-Glyceraldehyde 3-phosphate <=> D-Erythrose 4-phosphate + D-Xylulose 5-phosphate (R01067, EC 2.2.1.1). Catalysed by transketolase: BURPS1106A_2568.
8) D-Erythrose 4-phosphate + Glycerone phosphate => Sedoheptulose 1,7-bisphosphate. Sedoheptulose 1,7-bisphosphate <=> Glycerone phosphate + D-Erythrose 4-phosphate (R01829, EC 4.1.2.13). Catalysed by fructose-bisphosphate aldolase, class II: fba.
9) From the product of step 7: D-Erythrose 4-phosphate + D-Fructose 6-phosphate => Sedoheptulose 7-phosphate + D-Glyceraldehyde 3-phosphate. Sedoheptulose 7-phosphate + D-Glyceraldehyde 3-phosphate <=> D-Erythrose 4-phosphate + D-Fructose 6-phosphate (R08575, EC 2.2.1.2). Catalysed by transaldolase: tal (BURPS1106A_1174).
10) From the product of step 8: Sedoheptulose 1,7-bisphosphate => Sedoheptulose 7-phosphate. Reaction R01845.
11) Sedoheptulose 7-phosphate + D-Glyceraldehyde 3-phosphate <=> D-Ribose 5-phosphate + D-Xylulose 5-phosphate (R01641, EC 2.2.1.1). Catalysed by transketolase: BURPS1106A_2568.
12) D-Ribose 5-phosphate <=> D-Ribulose 5-phosphate (R01056, EC 5.3.1.6). Catalysed by ribose 5-phosphate isomerase A: rpiA (BURPS1106A_1820); ribose 5-phosphate isomerase B: rpiB (BURPS1106A_A0359).
13) From the product of step 11: D-Xylulose 5-phosphate => D-Ribulose 5-phosphate. D-Ribulose 5-phosphate <=> D-Xylulose 5-phosphate (R01529, EC 5.1.3.1). Catalysed by ribulose-phosphate 3-epimerase: rpe (BURPS1106A_3581).
14) D-Ribulose 5-phosphate => D-Ribulose 1,5-bisphosphate. Reaction R01523.

[Further reactions]
* (S)-Malate <=> Pyruvate + CO2. (S)-Malate + NADP+ <=> Pyruvate + CO2 + NADPH + H+ (R00216, EC 1.1.1.40). Catalysed by malate dehydrogenase (oxaloacetate-decarboxylating)(NADP+): BURPS1106A_3476.

[Modules complete in this genome]
* CAM (Crassulacean acid metabolism), dark (M00168)
